Glycerolipid metabolism in Flavobacterium branchiophilum (strain FL-15)
Subsystem of Path2Models BMID000000141717, a genome-scale metabolic model of Flavobacterium branchiophilum (strain FL-15). It holds 5 reactions and 11 genes.
The model assigns no subsystems; reactions are grouped by the KEGG pathway of their KEGG reaction, so a group may be only a fragment of its pathway. Arrows are two-way because the pipeline did not curate directions.

reaction | equation | compartment | EC | gene rule | PMID
MNXR2740_i: D-Glyceraldehyde:NAD+ oxidoreductase | H2O + D-glyceraldehyde + NAD(+) ⇌ 2 H(+) + NADH(2-) + D-glycerate | intracellular | 1.2.1.3 | FBFL15_0560 or FBFL15_1270 or FBFL15_1538 or MetaCyc_GHGD_1270_MONOMER or MetaCyc_GHGD_1538_MONOMER | -
MNXR7806_i: acyl-CoA:1-acyl-sn-glycerol-3-phosphate 2-O-acyltransferase | a 1,2-diacylglycerol-3-phosphate + CoA ⇌ 1-acyl-sn-glycerol 3-phosphate + acyl-CoA | intracellular | 2.3.1.51 | FBFL15_0014 or FBFL15_0289 or MetaCyc_GHGD_289_MONOMER | -
MNXR6027_i: acyl-CoA:sn-glycerol-3-phosphate 1-O-acyltransferase | CoA + 1-acyl-sn-glycerol 3-phosphate ⇌ acyl-CoA + sn-glycerol 3-phosphate(2-) | intracellular | 2.3.1.15 | - | -
MNXR1417_i: ATP:1,2-diacylglycerol 3-phosphotransferase | H(+) + a 1,2-diacylglycerol-3-phosphate + ADP ⇌ ATP + 1,2-diacyl-sn-glycerol | intracellular | 2.7.1.107 | FBFL15_1806 or MetaCyc_GHGD_1806_MONOMER | -
MNXR4097_i: 1,2-diacyl-sn-glycerol 3-phosphate phosphohydrolase | 1,2-diacyl-sn-glycerol + phosphate ⇌ a 1,2-diacylglycerol-3-phosphate + H2O | intracellular | 3.1.3.4, 3.1.3.81 | FBFL15_1806 or MetaCyc_GHGD_935_MONOMER | -

Genes: FBFL15_0014, FBFL15_0289, MetaCyc_GHGD_289_MONOMER, FBFL15_0560, FBFL15_1270, FBFL15_1538, MetaCyc_GHGD_1270_MONOMER, MetaCyc_GHGD_1538_MONOMER, FBFL15_1806, MetaCyc_GHGD_1806_MONOMER, MetaCyc_GHGD_935_MONOMER